A KEGG organism pathway
Organism: Streptomyces sp. SirexAA-E (Prokaryotes > Bacteria > Actinomycetota > Streptomyces)
The steps and any description are KEGG's general ones. This genome's genes are matched to them by orthology.
Only part of this genome's gene assignments is listed here.

[Reaction sequence 1]
(1) L-Aspartate => 4-Phospho-L-aspartate. ATP + L-Aspartate <=> ADP + 4-Phospho-L-aspartate (R00480, EC 2.7.2.4). Catalysed by aspartate kinase: SACTE_3052.
(2) 4-Phospho-L-aspartate => L-Aspartate 4-semialdehyde. L-Aspartate 4-semialdehyde + Orthophosphate + NADP+ <=> 4-Phospho-L-aspartate + NADPH + H+ (R02291, EC 1.2.1.11). Catalysed by aspartate-semialdehyde dehydrogenase: SACTE_2066, SACTE_3051.
(3) L-Aspartate 4-semialdehyde <=> L-Homoserine. L-Homoserine + NAD+ <=> L-Aspartate 4-semialdehyde + NADH + H+ (R01773, EC 1.1.1.3). Catalysed by homoserine dehydrogenase: SACTE_4549. Alternatively: L-Homoserine + NADP+ <=> L-Aspartate 4-semialdehyde + NADPH + H+ (R01775, EC 1.1.1.3). Catalysed by homoserine dehydrogenase: SACTE_4549.
(4) L-Homoserine => O-Phospho-L-homoserine. ATP + L-Homoserine <=> ADP + O-Phospho-L-homoserine (R01771, EC 2.7.1.39). Catalysed by homoserine kinase: SACTE_4551.
(5) O-Phospho-L-homoserine => L-Threonine. O-Phospho-L-homoserine + H2O <=> L-Threonine + Orthophosphate (R01466, EC 4.2.3.1). Catalysed by threonine synthase: SACTE_3713, SACTE_4550.

[Reaction sequence 2]
(1) L-Aspartate => 4-Phospho-L-aspartate. Reaction R00480 (SACTE_3052), as in step 1 of reaction sequence 1.
(2) 4-Phospho-L-aspartate => L-Aspartate 4-semialdehyde. Reaction R02291 (SACTE_2066, SACTE_3051), as in step 2 of reaction sequence 1.
(3) L-Aspartate 4-semialdehyde => L-2,4-Diaminobutanoate. L-Glutamate + L-Aspartate 4-semialdehyde <=> 2-Oxoglutarate + L-2,4-Diaminobutanoate (R06977, EC 2.6.1.76). Catalysed by diaminobutyrate-2-oxoglutarate transaminase: SACTE_1285, SACTE_4960.
(4) L-2,4-Diaminobutanoate => N(gamma)-Acetyldiaminobutyrate. L-2,4-Diaminobutanoate + Acetyl-CoA <=> N(gamma)-Acetyldiaminobutyrate + CoA (R06978, EC 2.3.1.178). Catalysed by L-2,4-diaminobutyric acid acetyltransferase: SACTE_1284.
(5) N(gamma)-Acetyldiaminobutyrate => Ectoine. N(gamma)-Acetyldiaminobutyrate <=> H2O + Ectoine (R06979, EC 4.2.1.108). Catalysed by L-ectoine synthase: SACTE_1286.

[Reaction sequence 3]
(1) 3-Phospho-D-glycerate <=> 3-Phosphonooxypyruvate. 3-Phospho-D-glycerate + NAD+ <=> 3-Phosphonooxypyruvate + NADH + H+ (R01513, EC 1.1.1.95). Catalysed by D-3-phosphoglycerate dehydrogenase / 2-oxoglutarate reductase: SACTE_4715.
(2) 3-Phosphonooxypyruvate <=> O-Phospho-L-serine. O-Phospho-L-serine + 2-Oxoglutarate <=> 3-Phosphonooxypyruvate + L-Glutamate (R04173, EC 2.6.1.52). Catalysed by phosphoserine aminotransferase: SACTE_3803.
(3) O-Phospho-L-serine => L-Serine. O-Phospho-L-serine + H2O <=> L-Serine + Orthophosphate (R00582, EC 3.1.3.3). Catalysed by phosphoserine phosphatase: SACTE_1232.

[Reaction sequence 4]
(1) Glycine + Lipoylprotein <=> [Protein]-S8-aminomethyldihydrolipoyllysine + CO2 (R03425, EC 1.4.4.2). Catalysed by glycine cleavage system P protein (glycine dehydrogenase): SACTE_0800.
(2) [Protein]-S8-aminomethyldihydrolipoyllysine + Tetrahydrofolate <=> Dihydrolipoylprotein + 5,10-Methylenetetrahydrofolate + Ammonia (R04125, EC 2.1.2.10). Catalysed by glycine cleavage system T protein (aminomethyltransferase): SACTE_4671.
(3) Dihydrolipoylprotein => Lipoylprotein. Dihydrolipoylprotein + NAD+ <=> Lipoylprotein + NADH + H+ (R03815, EC 1.8.1.4). Catalysed by dihydrolipoyl dehydrogenase: SACTE_1604.
(4) From the substrate of step 2: Glycine + Tetrahydrofolate => Ammonia + 5,10-Methylenetetrahydrofolate. Glycine + Tetrahydrofolate + NAD+ <=> 5,10-Methylenetetrahydrofolate + Ammonia + CO2 + NADH + H+ (R01221, EC 1.4.1.27). Catalysed by glycine cleavage system P protein (glycine dehydrogenase): SACTE_0800; dihydrolipoyl dehydrogenase: SACTE_1604; glycine cleavage system T protein (aminomethyltransferase): SACTE_4671; glycine cleavage system H protein: SACTE_4670.

[Reaction sequence 5]
(1) L-Serine + L-Homocysteine => L-Cystathionine. L-Serine + L-Homocysteine <=> L-Cystathionine + H2O (R01290, EC 4.2.1.22). Catalysed by cystathionine beta-synthase: SACTE_2542.
(2) L-Cystathionine <=> L-Cysteine. L-Cystathionine + H2O <=> L-Cysteine + Ammonia + 2-Oxobutanoate (R01001, EC 4.4.1.1). Catalysed by cystathionine gamma-lyase: SACTE_3354.

[Further reactions]
* Glycine <=> L-Serine. 5,10-Methylenetetrahydrofolate + Glycine + H2O <=> Tetrahydrofolate + L-Serine (R00945, EC 2.1.2.1). Catalysed by glycine hydroxymethyltransferase: SACTE_4538, SACTE_4559, SACTE_4669.
* L-Serine => Pyruvate. L-Serine <=> Pyruvate + Ammonia (R00220, EC 4.3.1.17, 4.3.1.19). Catalysed by L-serine dehydratase: SACTE_4668; threonine dehydratase: SACTE_4207.
* Betaine aldehyde => Betaine. Betaine aldehyde + NAD+ + H2O <=> Betaine + NADH + 2 H+ (R02565, EC 1.2.1.8). Catalysed by betaine-aldehyde dehydrogenase: SACTE_4845, SACTE_4851, SACTE_5817.
* Betaine aldehyde => Betaine. Betaine aldehyde + NADP+ + H2O <=> Betaine + NADPH + 2 H+ (R02566, EC 1.2.1.8). Catalysed by betaine-aldehyde dehydrogenase: SACTE_4845, SACTE_4851, SACTE_5817.
* L-2,4-Diaminobutanoate => 1,3-Diaminopropane. L-2,4-Diaminobutanoate <=> 1,3-Diaminopropane + CO2 (R07650, EC 4.1.1.86). Catalysed by L-2,4-diaminobutyrate decarboxylase: SACTE_1436.
* Ectoine => 5-Hydroxyectoine. Ectoine + 2-Oxoglutarate + Oxygen <=> 5-Hydroxyectoine + Succinate + CO2 (R08050, EC 1.14.11.55). Catalysed by ectoine hydroxylase: SACTE_1287.
* L-Threonine <=> Glycine. L-Threonine <=> Glycine + Acetaldehyde (R00751, EC 4.1.2.48). Catalysed by threonine aldolase: SACTE_0512.
* Glycine => Glyoxylate. Glycine + H2O + Oxygen <=> Glyoxylate + Ammonia + Hydrogen peroxide (R00366, EC 1.4.3.3). Catalysed by D-amino-acid oxidase: SACTE_5903.
* Glycine <=> L-2-Amino-3-oxobutanoic acid. Acetyl-CoA + Glycine <=> CoA + L-2-Amino-3-oxobutanoic acid (R00371, EC 2.3.1.29). Catalysed by glycine C-acetyltransferase: SACTE_5301.
* Glycine => 5-Aminolevulinate. Succinyl-CoA + Glycine <=> 5-Aminolevulinate + CoA + CO2 (R00830, EC 2.3.1.37). Catalysed by 5-aminolevulinate synthase: SACTE_2174.
* Glycine <=> L-Allothreonine. L-Allothreonine <=> Glycine + Acetaldehyde (R06171, EC 4.1.2.48). Catalysed by threonine aldolase: SACTE_0512.
* Glycine => N,N-Dimethylglycine. 2 S-Adenosyl-L-methionine + Glycine <=> 2 S-Adenosyl-L-homocysteine + N,N-Dimethylglycine (R10060, EC 2.1.1.156). Catalysed by glycine/sarcosine N-methyltransferase: SACTE_2205.
* L-Threonine => 2-Oxobutanoate. L-Threonine <=> 2-Oxobutanoate + Ammonia (R00996, EC 4.3.1.19). Catalysed by threonine dehydratase: SACTE_4207.
* L-Threonine => L-2-Amino-3-oxobutanoic acid. L-Threonine + NAD+ <=> L-2-Amino-3-oxobutanoic acid + NADH + H+ (R01465, EC 1.1.1.103). Catalysed by threonine 3-dehydrogenase: SACTE_5300.
* L-Serine => L-Cysteine. L-Serine + Hydrogen sulfide <=> L-Cysteine + H2O (R00891, EC 4.2.1.22). Catalysed by cystathionine beta-synthase: SACTE_2542.
* L-Serine => Phosphatidylserine. CDP-diacylglycerol + L-Serine <=> CMP + Phosphatidylserine (R01800, EC 2.7.8.8). Catalysed by CDP-diacylglycerol---serine O-phosphatidyltransferase: SACTE_5654.
* L-Serine => L-Tryptophan. L-Serine + Indoleglycerol phosphate <=> L-Tryptophan + D-Glyceraldehyde 3-phosphate + H2O (R02722, EC 4.2.1.20). Catalysed by tryptophan synthase alpha chain: SACTE_1461; tryptophan synthase beta chain: SACTE_1462.
* D-Glycerate => 2-Phospho-D-glycerate. D-Glycerate + ATP <=> 2-Phospho-D-glycerate + ADP (R08572, EC 2.7.1.165). Catalysed by glycerate 2-kinase: SACTE_5641.
* 2-Phospho-D-glycerate <=> 3-Phospho-D-glycerate (R01518, EC 5.4.2.11). Catalysed by 2,3-bisphosphoglycerate-dependent phosphoglycerate mutase: SACTE_3666.

This pathway is Glycine, serine and threonine metabolism - Streptomyces sp. SirexAA-E.
KEGG pathway ssx00260
Class: Metabolism > Amino acid metabolism

[Modules complete in this genome]
* Serine biosynthesis, glycerate-3P => serine (M00020)
* Ectoine biosynthesis, aspartate => ectoine (M00033)
* Cysteine biosynthesis, homocysteine + serine => cysteine (M00338)
* Threonine biosynthesis, aspartate => homoserine => threonine (M00018)
* Glycine cleavage system (M00621)
